One subsystem of AGORA2 Helicobacter pylori v225d, a genome-scale metabolic model of Helicobacter pylori v225d, version 2.01: 11 reactions and 19 genes.
Reactions are grouped by the subsystem they have in other AGORA2 strains.

- Amide + H2O ⇌ R total + Ammonium in the cytoplasm. Amide hydrolase, encoded by HPV225_RS03610.
- 2,3-bisphosphonato-D-glycerate(5-) + ATP + H+ ⇌ ADP + Cyclic 2,3-bisphospho-D-glycerate + phosphate in the cytoplasm. cyclic 2,3-diphosphoglycerate synthase, encoded by HPV225_RS02085.
- L-arginine + Glyceraldehyde 3-phosphate ⇌ H+ + L-N2-(2-Carboxyethyl)arginine + phosphate in the cytoplasm. D-Glyceraldehyde 3-phosphate phosphatase, encoded by HPV225_RS03085 or WP_000346523.1.
- CO2 + H2O ⇌ H+ + Bicarbonate in the cytoplasm. Carboxylic Acid Dissociation (EC 4.2.1.1), encoded by HPV225_RS05655 or WP_001993161.1 or HPV225_RS00020 or WP_000643002.1 or WP_000650260.1.
- Peptidylproline-(Omega=0) ⇌ Peptidylproline-(Omega=180) in the cytoplasm. Peptidylproline Cis-Trans-Isomerase (EC 5.2.1.8), encoded by WP_041169226.1.
- tRNA-Containing-N7-Methylguanine + S-Adenosyl-L-homocysteine + H+ ⇌ tRNA-Guanine + S-Adenosyl-L-methionine in the cytoplasm. S-Adenosyl-L-Methionine:tRNA Guanine N7-Methyltransferase; (EC 2.1.1.33), encoded by WP_041169233.1 or WP_041169165.1 or WP_000278661.1.
- 2-Hydroxymethylnaphthalene + NAD+ ⇌ 2-Naphthaldehyde + H+ + NADH in the cytoplasm. alcohol:NAD+ oxidoreductase, encoded by HPV225_RS05235.
- 1-Hydroxymethylnaphthalene + NAD+ ⇌ 1-Naphthaldehyde + H+ + NADH in the cytoplasm. alcohol:NAD+ oxidoreductase, encoded by HPV225_RS05235.
- Primary alcohol + NAD+ ⇌ Aldehyde + H+ + NADH in the cytoplasm. primary_alcohol:NAD+ oxidoreductase, encoded by HPV225_RS05235.
- Hydrogen peroxide + methanol → formaldehyde + 2 H2O in the cytoplasm. Peroxidase (Multiple Substrates) (EC 1.11.1.21, 1.11.1.6, 1.11.1.7), encoded by WP_000247364.1 or HPV225_RS04210 or HPV225_RS02260 or WP_000719536.1 or WP_000961658.1.
- Secondary alcohol + NAD+ ⇌ H+ + Ketone + NADH in the cytoplasm. Secondary_alcohol:NAD+ oxidoreductase, encoded by HPV225_RS05235.

Genes: HPV225_RS03610, HPV225_RS02085, HPV225_RS03085, WP_000346523.1, HPV225_RS05655, WP_001993161.1, HPV225_RS00020, WP_000643002.1, WP_000650260.1, WP_041169226.1, WP_041169233.1, WP_041169165.1, WP_000278661.1, HPV225_RS05235, WP_000247364.1, HPV225_RS04210, HPV225_RS02260, WP_000719536.1, WP_000961658.1

Subsystem: Miscellaneous